Transport, Inner Membrane in Prevotella buccae ATCC 33574
Subsystem of EMBL GEMs Prevotella buccae ATCC 33574, a genome-scale metabolic model of Prevotella buccae ATCC 33574. It holds 97 reactions and 22 genes.
The model file names no subsystems; reactions are grouped by the subsystem or pathway that their identifiers have in BiGG, VMH, KEGG or MetaCyc, so a group may be only a fragment of its pathway.

- 1,2-Diacyl-sn-glycerol (didodecanoyl, n-C12:0) [periplasm] → 1,2-Diacyl-sn-glycerol (didodecanoyl, n-C12:0) [cytosol]. 1,2 diacylglycerol transport via flipping (periplasm to cytoplasm, n-C12:0), no gene assigned.
- 1,2-Diacyl-sn-glycerol (ditetradecanoyl, n-C14:0) [periplasm] → 1,2-Diacyl-sn-glycerol (ditetradecanoyl, n-C14:0) [cytosol]. 1,2 diacylglycerol transport via flipping (periplasm to cytoplasm, n-C14:0), no gene assigned.
- 1,2-Diacyl-sn-glycerol (ditetradec-7-enoyl, n-C14:1) [periplasm] → 1,2-Diacyl-sn-glycerol (ditetradec-7-enoyl, n-C14:1) [cytosol]. 1,2 diacylglycerol transport via flipping (periplasm to cytoplasm, n-C14:1), no gene assigned.
- 1,2-Diacyl-sn-glycerol (dihexadecanoyl, n-C16:0) [periplasm] → 1,2-Diacyl-sn-glycerol (dihexadecanoyl, n-C16:0) [cytosol]. 1,2 diacylglycerol transport via flipping (periplasm to cytoplasm, n-C16:0), no gene assigned.
- 1,2-Diacyl-sn-glycerol (dihexadec-9-enoyl, n-C16:1) [periplasm] → 1,2-Diacyl-sn-glycerol (dihexadec-9-enoyl, n-C16:1) [cytosol]. 1,2 diacylglycerol transport via flipping (periplasm to cytoplasm, n-C16:1), no gene assigned.
- 1,2-Diacyl-sn-glycerol (dioctadecanoyl, n-C18:0) [periplasm] → 1,2-Diacyl-sn-glycerol (dioctadecanoyl, n-C18:0) [cytosol]. 1,2 diacylglycerol transport via flipping (periplasm to cytoplasm, n-C18:0), no gene assigned.
- 1,2-Diacyl-sn-glycerol (dioctadec-11-enoyl, n-C18:1) [periplasm] → 1,2-Diacyl-sn-glycerol (dioctadec-11-enoyl, n-C18:1) [cytosol]. 1,2 diacylglycerol transport via flipping (periplasm to cytoplasm, n-C18:1), no gene assigned.
- 2-Acyl-sn-glycero-3-phosphoethanolamine (n-C12:0) [periplasm] → 2-Acyl-sn-glycero-3-phosphoethanolamine (n-C12:0) [cytosol]. 2-Acyl-sn-glycero-3-phosphoethanolamine (n-C12:0) transporter via facilitated diffusion (periplasm), no gene assigned.
- 2-Acyl-sn-glycero-3-phosphoethanolamine (n-C14:0) [periplasm] → 2-Acyl-sn-glycero-3-phosphoethanolamine (n-C14:0) [cytosol]. 2-Acyl-sn-glycero-3-phosphoethanolamine (n-C14:0) transporter via facilitated diffusion (periplasm), no gene assigned.
- 2-Acyl-sn-glycero-3-phosphoethanolamine (n-C14:1) [periplasm] → 2-Acyl-sn-glycero-3-phosphoethanolamine (n-C14:1) [cytosol]. 2-Acyl-sn-glycero-3-phosphoethanolamine (n-C14:1) transporter via facilitated diffusion (periplasm), no gene assigned.
- 2-Acyl-sn-glycero-3-phosphoglycerol (n-C12:0) [periplasm] → 2-Acyl-sn-glycero-3-phosphoglycerol (n-C12:0) [cytosol]. 2-Acyl-sn-glycero-3-phosphoglycerol (n-C12:0) transporter via facilitated diffusion (periplasm), no gene assigned.
- 2-Acyl-sn-glycero-3-phosphoglycerol (n-C14:0) [periplasm] → 2-Acyl-sn-glycero-3-phosphoglycerol (n-C14:0) [cytosol]. 2-Acyl-sn-glycero-3-phosphoglycerol (n-C14:0) transporter via facilitated diffusion (periplasm), no gene assigned.
- 2-Acyl-sn-glycero-3-phosphoglycerol (n-C14:1) [periplasm] → 2-Acyl-sn-glycero-3-phosphoglycerol (n-C14:1) [cytosol]. 2-Acyl-sn-glycero-3-phosphoglycerol (n-C14:1) transporter via facilitated diffusion (periplasm), no gene assigned.
- 2-Acyl-sn-glycero-3-phosphoglycerol (n-C16:0) [periplasm] → 2-Acyl-sn-glycero-3-phosphoglycerol (n-C16:0) [cytosol]. 2-Acyl-sn-glycero-3-phosphoglycerol (n-C16:0) transporter via facilitated diffusion (periplasm), no gene assigned.
- 2-Acyl-sn-glycero-3-phosphoglycerol (n-C16:1) [periplasm] → 2-Acyl-sn-glycero-3-phosphoglycerol (n-C16:1) [cytosol]. 2-Acyl-sn-glycero-3-phosphoglycerol (n-C16:1) transporter via facilitated diffusion (periplasm), no gene assigned.
- 2-Acyl-sn-glycero-3-phosphoglycerol (n-C18:0) [periplasm] → 2-Acyl-sn-glycero-3-phosphoglycerol (n-C18:0) [cytosol]. 2-Acyl-sn-glycero-3-phosphoglycerol (n-C18:0) transporter via facilitated diffusion (periplasm), no gene assigned.
- 2-Acyl-sn-glycero-3-phosphoglycerol (n-C18:1) [periplasm] → 2-Acyl-sn-glycero-3-phosphoglycerol (n-C18:1) [cytosol]. 2-Acyl-sn-glycero-3-phosphoglycerol (n-C18:1) transporter via facilitated diffusion (periplasm), no gene assigned.
- Adenine [periplasm] + H+ [periplasm] ⇌ Adenine [cytosol] + H+ [cytosol]. Adenine transport via proton symport (reversible) (periplasm), encoded by HMPREF6485_RS12575 or HMPREF6485_RS12585.
- Adenosine [periplasm] + H+ [periplasm] ⇌ Adenosine [cytosol] + H+ [cytosol]. Adenosine transport in via proton symport (periplasm), encoded by HMPREF6485_RS08615.
- Agmatine [cytosol] + L-Arginine [periplasm] ⇌ L-Arginine [cytosol] + Agmatine [periplasm]. Arginine/agmatine antiport (periplasm), no gene assigned.
- L-Asparagine [periplasm] + H+ [periplasm] ⇌ L-Asparagine [cytosol] + H+ [cytosol]. L-asparagine reversible transport via proton symport (periplasm), no gene assigned.
- L-Aspartate [periplasm] + 3 H+ [periplasm] → L-Aspartate [cytosol] + 3 H+ [cytosol]. L-asparate transport via proton symport (3 H) (periplasm), encoded by HMPREF6485_RS07425.
- CO2 [periplasm] ⇌ CO2 [cytosol]. CO2 transporter via diffusion (periplasm), spontaneous (no gene).
- L-Cysteine [cytosol] → L-Cysteine [periplasm]. L-cysteine export via facilitated transport, encoded by HMPREF6485_RS12615.
- Cytidine [periplasm] + H+ [periplasm] ⇌ Cytidine [cytosol] + H+ [cytosol]. Cytidine transport in via proton symport (periplasm), encoded by HMPREF6485_RS08615.
- Deoxyadenosine [periplasm] + H+ [periplasm] → Deoxyadenosine [cytosol] + H+ [cytosol]. Deoxyadenosine transport in via proton symport (periplasm), encoded by HMPREF6485_RS08615.
- Deoxycytidine [periplasm] + H+ [periplasm] → Deoxycytidine [cytosol] + H+ [cytosol]. Deoxycytidine transport in via proton symport (periplasm), encoded by HMPREF6485_RS08615.
- Deoxyguanosine [periplasm] + H+ [periplasm] → Deoxyguanosine [cytosol] + H+ [cytosol]. Deoxyguanosine transport in via proton symport (periplasm), encoded by HMPREF6485_RS08615.
- Deoxyinosine [periplasm] + H+ [periplasm] → Deoxyinosine [cytosol] + H+ [cytosol]. Deoxyinosine transport in via proton symport (periplasm), encoded by HMPREF6485_RS08615.
- Deoxyuridine [periplasm] + H+ [periplasm] → Deoxyuridine [cytosol] + H+ [cytosol]. Deoxyuridine transport in via proton symport (periplasm), encoded by HMPREF6485_RS08615.
- GTP [cytosol] + H2O [cytosol] + Fe2+ [periplasm] → Fe2+ [cytosol] + GDP [cytosol] + H+ [cytosol] + Phosphate [cytosol]. Iron (II) transport via ABC system (GTP) (periplasm), encoded by ychF.
- GTP [cytosol] + H2O [cytosol] + Fe3+ [periplasm] → Fe3+ [cytosol] + GDP [cytosol] + H+ [cytosol] + Phosphate [cytosol]. Iron (III) transport via ABC system (GTP) (periplasm), encoded by ychF.
- Enterochelin [cytosol] + H+ [periplasm] → H+ [cytosol] + Enterochelin [periplasm]. Enterochelin transport (secretion), no gene assigned.
- Fumarate [periplasm] + 3 H+ [periplasm] → Fumarate [cytosol] + 3 H+ [cytosol]. Fumarate transport via proton symport (3 H) (periplasm), encoded by HMPREF6485_RS07425.
- Succinate [cytosol] + Fumarate [periplasm] ⇌ Fumarate [cytosol] + Succinate [periplasm]. Succinate:fumarate antiporter (periplasm), encoded by HMPREF6485_RS07425.
- 3 H+ [periplasm] + Succinate [periplasm] → 3 H+ [cytosol] + Succinate [cytosol]. Succintate transport via proton symport (3 H) (periplasm), encoded by HMPREF6485_RS07425.
- Succinate [cytosol] + Citrate [periplasm] → Citrate [cytosol] + Succinate [periplasm]. Citrate transport via succinate antiport (periplasm), encoded by HMPREF6485_RS11205.
- D-Galacturonate [periplasm] + H+ [periplasm] ⇌ D-Galacturonate [cytosol] + H+ [cytosol]. D-galacturonate transport via proton symport, reversible (periplasm), encoded by HMPREF6485_RS00155.
- D-Glucuronate [periplasm] + H+ [periplasm] ⇌ D-Glucuronate [cytosol] + H+ [cytosol]. D-glucuronate transport via proton symport, reversible (periplasm), encoded by HMPREF6485_RS00155.
- L-Glutamate [periplasm] + H+ [periplasm] ⇌ L-Glutamate [cytosol] + H+ [cytosol]. L-glutamate transport via proton symport, reversible (periplasm), no gene assigned.
- Glycerol [cytosol] ⇌ Glycerol [periplasm]. Glycerol transport via channel (periplasm), spontaneous (no gene).
- Guanosine [periplasm] + H+ [periplasm] → Guanosine [cytosol] + H+ [cytosol]. Guanosine transport in via proton symport (periplasm), encoded by HMPREF6485_RS08615.
- Guanine [periplasm] + H+ [periplasm] → Guanine [cytosol] + H+ [cytosol]. Guanine transport in via proton symport (periplasm), encoded by HMPREF6485_RS12575.
- H2O [periplasm] ⇌ H2O [cytosol]. H2O transport via diffusion (periplasm), encoded by HMPREF6485_RS01015 (can also be spontaneous).
- H2 [periplasm] ⇌ H2 [cytosol]. Hydrogen transport diffusion (periplasm), spontaneous (no gene).
- H+ [periplasm] + Hexanoate (n-C6:0) [periplasm] ⇌ H+ [cytosol] + Hexanoate (n-C6:0) [cytosol]. Hexanoate transport via proton symport, reversible (periplasm), no gene assigned.
- H+ [cytosol] + Indole [cytosol] → H+ [periplasm] + Indole [periplasm]. Indole transport via proton symport, irreversible (periplasm), encoded by HMPREF6485_RS00265 or (HMPREF6485_RS00260 and HMPREF6485_RS11690).
- Myo-Inositol [periplasm] + Sodium [periplasm] → Myo-Inositol [cytosol] + Sodium [cytosol]. Na+/myo-inositol symporter (periplasm), encoded by HMPREF6485_RS12130.
- H+ [periplasm] + Inosine [periplasm] ⇌ H+ [cytosol] + Inosine [cytosol]. Inosine transport in via proton symport (periplasm), encoded by HMPREF6485_RS08615.
- ATP [cytosol] + H2O [cytosol] + KDO(2)-lipid IV(A) [cytosol] → ADP [cytosol] + H+ [cytosol] + Phosphate [cytosol] + KDO(2)-lipid IV(A) [periplasm]. KDO(2)-lipid IV A transport via ABC system (periplasm), encoded by HMPREF6485_RS03825 or HMPREF6485_RS03250.
- L-alanine-L-glutamate [periplasm] + H+ [periplasm] → L-alanine-L-glutamate [cytosol] + H+ [cytosol]. L-alanyl-L-glutamate transport in via proton symport (periplasm), encoded by HMPREF6485_RS11895.
- H+ [periplasm] + L-Lyxose [periplasm] → H+ [cytosol] + L-Lyxose [cytosol]. L-Lyxose transport via proton symport (periplasm), encoded by HMPREF6485_RS05495.
- 3 H+ [periplasm] + L-Malate [periplasm] → 3 H+ [cytosol] + L-Malate [cytosol]. Malate transport via proton symport (3 H) (periplasm), encoded by HMPREF6485_RS07425.
- Methanol [periplasm] ⇌ Methanol [cytosol]. Methanol reversible transport via diffusion (periplasm), spontaneous (no gene).
- Nickel [cytosol] + H+ [periplasm] + Potassium [periplasm] → H+ [cytosol] + Potassium [cytosol] + Nickel [periplasm]. Nickel transport out via antiport (periplasm), no gene assigned.
- Formate [cytosol] + Oxalate [periplasm] ⇌ Oxalate [cytosol] + Formate [periplasm]. Oxalate:Formate antiporter (periplasm), no gene assigned.
- ATP [cytosol] + H2O [cytosol] + 1,2-didodecanoyl-sn-glycerol 3-phosphate [cytosol] → ADP [cytosol] + H+ [cytosol] + Phosphate [cytosol] + 1,2-didodecanoyl-sn-glycerol 3-phosphate [periplasm]. Phosphatidate transport via ABC system (n-C12:0, periplasm), encoded by HMPREF6485_RS03825 or HMPREF6485_RS03250.
- ATP [cytosol] + H2O [cytosol] + 1,2-ditetradecanoyl-sn-glycerol 3-phosphate [cytosol] → ADP [cytosol] + H+ [cytosol] + Phosphate [cytosol] + 1,2-ditetradecanoyl-sn-glycerol 3-phosphate [periplasm]. Phosphatidate transport via ABC system (n-C14:0, periplasm), encoded by HMPREF6485_RS03825 or HMPREF6485_RS03250.
- ATP [cytosol] + H2O [cytosol] + 1,2-ditetradec-7-enoyl-sn-glycerol 3-phosphate [cytosol] → ADP [cytosol] + H+ [cytosol] + Phosphate [cytosol] + 1,2-ditetradec-7-enoyl-sn-glycerol 3-phosphate [periplasm]. Phosphatidate transport via ABC system (n-C14:1, periplasm), encoded by HMPREF6485_RS03825 or HMPREF6485_RS03250.
- ATP [cytosol] + H2O [cytosol] + 1,2-dihexadecanoyl-sn-glycerol 3-phosphate [cytosol] → ADP [cytosol] + H+ [cytosol] + Phosphate [cytosol] + 1,2-dihexadecanoyl-sn-glycerol 3-phosphate [periplasm]. Phosphatidate transport via ABC system (n-C16:0, periplasm), encoded by HMPREF6485_RS03825 or HMPREF6485_RS03250.
- ATP [cytosol] + H2O [cytosol] + 1,2-dihexadec-9-enoyl-sn-glycerol 3-phosphate [cytosol] → ADP [cytosol] + H+ [cytosol] + Phosphate [cytosol] + 1,2-dihexadec-9-enoyl-sn-glycerol 3-phosphate [periplasm]. Phosphatidate transport via ABC system (n-C16:1, periplasm), encoded by HMPREF6485_RS03825 or HMPREF6485_RS03250.
- ATP [cytosol] + H2O [cytosol] + 1,2-dioctadecanoyl-sn-glycerol 3-phosphate [cytosol] → ADP [cytosol] + H+ [cytosol] + Phosphate [cytosol] + 1,2-dioctadecanoyl-sn-glycerol 3-phosphate [periplasm]. Phosphatidate transport via ABC system (n-C18:0, periplasm), encoded by HMPREF6485_RS03825 or HMPREF6485_RS03250.
- ATP [cytosol] + H2O [cytosol] + 1,2-dioctadec-11-enoyl-sn-glycerol 3-phosphate [cytosol] → ADP [cytosol] + H+ [cytosol] + Phosphate [cytosol] + 1,2-dioctadec-11-enoyl-sn-glycerol 3-phosphate [periplasm]. Phosphatidate transport via ABC system (n-C18:1, periplasm), encoded by HMPREF6485_RS03825 or HMPREF6485_RS03250.
- ATP [cytosol] + H2O [cytosol] + Phosphatidylethanolamine (didodecanoyl, n-C12:0) [cytosol] → ADP [cytosol] + H+ [cytosol] + Phosphate [cytosol] + Phosphatidylethanolamine (didodecanoyl, n-C12:0) [periplasm]. Phosphatidylethanolamine transport via ABC system (n-C12:0, periplasm), encoded by HMPREF6485_RS03825 or WP_004345136.1 or HMPREF6485_RS03250.
- ATP [cytosol] + H2O [cytosol] + Phosphatidylethanolamine (ditetradecanoyl, n-C14:0) [cytosol] → ADP [cytosol] + H+ [cytosol] + Phosphate [cytosol] + Phosphatidylethanolamine (ditetradecanoyl, n-C14:0) [periplasm]. Phosphatidylethanolamine transport via ABC system (n-C14:0, periplasm), encoded by HMPREF6485_RS03825 or HMPREF6485_RS03250.
- ATP [cytosol] + H2O [cytosol] + Phosphatidylethanolamine (ditetradec-7-enoyl, n-C14:1) [cytosol] → ADP [cytosol] + H+ [cytosol] + Phosphate [cytosol] + Phosphatidylethanolamine (ditetradec-7-enoyl, n-C14:1) [periplasm]. Phosphatidylethanolamine transport via ABC system (n-C14:1, periplasm), encoded by HMPREF6485_RS03825 or HMPREF6485_RS03250.
- ATP [cytosol] + H2O [cytosol] + Phosphatidylethanolamine (dihexadecanoyl, n-C16:0) [cytosol] → ADP [cytosol] + H+ [cytosol] + Phosphate [cytosol] + Phosphatidylethanolamine (dihexadecanoyl, n-C16:0) [periplasm]. Phosphatidylethanolamine transport via ABC system (n-C16:0, periplasm), encoded by HMPREF6485_RS03825 or WP_004345136.1 or HMPREF6485_RS03250.
- ATP [cytosol] + H2O [cytosol] + Phosphatidylethanolamine (dihexadec-9enoyl, n-C16:1) [cytosol] → ADP [cytosol] + H+ [cytosol] + Phosphate [cytosol] + Phosphatidylethanolamine (dihexadec-9enoyl, n-C16:1) [periplasm]. Phosphatidylethanolamine transport via ABC system (n-C16:1, periplasm), encoded by HMPREF6485_RS03825 or WP_004345136.1 or HMPREF6485_RS03250.
- ATP [cytosol] + H2O [cytosol] + Phosphatidylethanolamine (dioctadecanoyl, n-C18:0) [cytosol] → ADP [cytosol] + H+ [cytosol] + Phosphate [cytosol] + Phosphatidylethanolamine (dioctadecanoyl, n-C18:0) [periplasm]. Phosphatidylethanolamine transport via ABC system (n-C18:0, periplasm), encoded by HMPREF6485_RS03825 or WP_004345136.1 or HMPREF6485_RS03250.
- ATP [cytosol] + H2O [cytosol] + Phosphatidylethanolamine (dioctadec-11-enoyl, n-C18:1) [cytosol] → ADP [cytosol] + H+ [cytosol] + Phosphate [cytosol] + Phosphatidylethanolamine (dioctadec-11-enoyl, n-C18:1) [periplasm]. Phosphatidylethanolamine transport via ABC system (n-C18:1, periplasm), encoded by HMPREF6485_RS03825 or WP_004345136.1 or HMPREF6485_RS03250.
- ATP [cytosol] + H2O [cytosol] + Phosphatidylglycerol (didodecanoyl, n-C12:0) [cytosol] → ADP [cytosol] + H+ [cytosol] + Phosphate [cytosol] + Phosphatidylglycerol (didodecanoyl, n-C12:0) [periplasm]. Phosphatidylglycerol transport via ABC system (n-C12:0, periplasm), encoded by HMPREF6485_RS03825 or HMPREF6485_RS03250.
- ATP [cytosol] + H2O [cytosol] + Phosphatidylglycerol (ditetradecanoyl, n-C14:0) [cytosol] → ADP [cytosol] + H+ [cytosol] + Phosphate [cytosol] + Phosphatidylglycerol (ditetradecanoyl, n-C14:0) [periplasm]. Phosphatidylglycerol transport via ABC system (n-C14:0, periplasm), encoded by HMPREF6485_RS03825 or HMPREF6485_RS03250.
- ATP [cytosol] + H2O [cytosol] + Phosphatidylglycerol (ditetradec-7-enoyl, n-C14:1) [cytosol] → ADP [cytosol] + H+ [cytosol] + Phosphate [cytosol] + Phosphatidylglycerol (ditetradec-7-enoyl, n-C14:1) [periplasm]. Phosphatidylglycerol transport via ABC system (n-C14:1, periplasm), encoded by HMPREF6485_RS03825 or HMPREF6485_RS03250.
- ATP [cytosol] + H2O [cytosol] + Phosphatidylglycerol (dihexadecanoyl, n-C16:0) [cytosol] → ADP [cytosol] + H+ [cytosol] + Phosphate [cytosol] + Phosphatidylglycerol (dihexadecanoyl, n-C16:0) [periplasm]. Phosphatidylglycerol transport via ABC system (n-C16:0, periplasm), encoded by HMPREF6485_RS03825 or HMPREF6485_RS03250.
- ATP [cytosol] + H2O [cytosol] + Phosphatidylglycerol (dihexadec-9-enoyl, n-C16:1) [cytosol] → ADP [cytosol] + H+ [cytosol] + Phosphate [cytosol] + Phosphatidylglycerol (dihexadec-9-enoyl, n-C16:1) [periplasm]. Phosphatidylglycerol transport via ABC system (n-C16:1, periplasm), encoded by HMPREF6485_RS03825 or HMPREF6485_RS03250.
- ATP [cytosol] + H2O [cytosol] + Phosphatidylglycerol (dioctadecanoyl, n-C18:0) [cytosol] → ADP [cytosol] + H+ [cytosol] + Phosphate [cytosol] + Phosphatidylglycerol (dioctadecanoyl, n-C18:0) [periplasm]. Phosphatidylglycerol transport via ABC system (n-C18:0, periplasm), encoded by HMPREF6485_RS03825 or HMPREF6485_RS03250.
- ATP [cytosol] + H2O [cytosol] + Phosphatidylglycerol (dioctadec-11-enoyl, n-C18:1) [cytosol] → ADP [cytosol] + H+ [cytosol] + Phosphate [cytosol] + Phosphatidylglycerol (dioctadec-11-enoyl, n-C18:1) [periplasm]. Phosphatidylglycerol transport via ABC system (n-C18:1, periplasm), encoded by HMPREF6485_RS03825 or HMPREF6485_RS03250.
- ATP [cytosol] + H2O [cytosol] + Phosphatidylglycerophosphate (didodecanoyl, n-C12:0) [cytosol] → ADP [cytosol] + H+ [cytosol] + Phosphate [cytosol] + Phosphatidylglycerophosphate (didodecanoyl, n-C12:0) [periplasm]. Phosphatidylglycerophosphate transport via ABC system (n-C12:0, periplasm), encoded by HMPREF6485_RS03825 or WP_004345136.1 or HMPREF6485_RS03250.
- ATP [cytosol] + H2O [cytosol] + Phosphatidylglycerophosphate (ditetradecanoyl, n-C14:0) [cytosol] → ADP [cytosol] + H+ [cytosol] + Phosphate [cytosol] + Phosphatidylglycerophosphate (ditetradecanoyl, n-C14:0) [periplasm]. Phosphatidylglycerophosphate transport via ABC system (n-C14:0, periplasm), encoded by HMPREF6485_RS03825 or HMPREF6485_RS03250.
- ATP [cytosol] + H2O [cytosol] + Phosphatidylglycerophosphate (ditetradec-7-enoyl, n-C14:1) [cytosol] → ADP [cytosol] + H+ [cytosol] + Phosphate [cytosol] + Phosphatidylglycerophosphate (ditetradec-7-enoyl, n-C14:1) [periplasm]. Phosphatidylglycerophosphate transport via ABC system (n-C14:1, periplasm), encoded by HMPREF6485_RS03825 or HMPREF6485_RS03250.
- ATP [cytosol] + H2O [cytosol] + Phosphatidylglycerophosphate (dihexadecanoyl, n-C16:0) [cytosol] → ADP [cytosol] + H+ [cytosol] + Phosphate [cytosol] + Phosphatidylglycerophosphate (dihexadecanoyl, n-C16:0) [periplasm]. Phosphatidylglycerophosphate transport via ABC system (n-C16:0, periplasm), encoded by HMPREF6485_RS03825 or WP_004345136.1 or HMPREF6485_RS03250.
- ATP [cytosol] + H2O [cytosol] + Phosphatidylglycerophosphate (dihexadec-9-enoyl, n-C16:1) [cytosol] → ADP [cytosol] + H+ [cytosol] + Phosphate [cytosol] + Phosphatidylglycerophosphate (dihexadec-9-enoyl, n-C16:1) [periplasm]. Phosphatidylglycerophosphate transport via ABC system (n-C16:1, periplasm), encoded by HMPREF6485_RS03825 or WP_004345136.1 or HMPREF6485_RS03250.
- ATP [cytosol] + H2O [cytosol] + Phosphatidylglycerophosphate (dioctadecanoyl, n-C18:0) [cytosol] → ADP [cytosol] + H+ [cytosol] + Phosphate [cytosol] + Phosphatidylglycerophosphate (dioctadecanoyl, n-C18:0) [periplasm]. Phosphatidylglycerophosphate transport via ABC system (n-C18:0, periplasm), encoded by HMPREF6485_RS03825 or WP_004345136.1 or HMPREF6485_RS03250.
- ATP [cytosol] + H2O [cytosol] + Phosphatidylglycerophosphate (dioctadec-11-enoyl, n-C18:1) [cytosol] → ADP [cytosol] + H+ [cytosol] + Phosphate [cytosol] + Phosphatidylglycerophosphate (dioctadec-11-enoyl, n-C18:1) [periplasm]. Phosphatidylglycerophosphate transport via ABC system (n-C18:1, periplasm), encoded by HMPREF6485_RS03825 or WP_004345136.1 or HMPREF6485_RS03250.
- 3 Sodium [periplasm] + Phosphate [periplasm] → 3 Sodium [cytosol] + Phosphate [cytosol]. Phosphate transport in via three Na+ symporter (periplasm), encoded by HMPREF6485_RS03680.
- H2O [cytosol] + Diphosphate [cytosol] → 2 Phosphate [cytosol] + H+ [periplasm]. Inorganic diphosphatase (one proton translocation) (periplasm) (EC 3.6.1.1), encoded by HMPREF6485_RS09045.
- Sodium [periplasm] + Propionate (n-C3:0) [periplasm] → Sodium [cytosol] + Propionate (n-C3:0) [cytosol]. Na+/Propionate symporter (periplasm), no gene assigned.
- ATP [cytosol] + H2O [cytosol] + L-Prolinylglycine [periplasm] → ADP [cytosol] + H+ [cytosol] + Phosphate [cytosol] + L-Prolinylglycine [cytosol]. L-Prolinylglycine (Pro-Gly) transport via ABC system (periplasm), no gene assigned.
- D-tartrate [periplasm] ⇌ D-tartrate [cytosol]. D Tartrate facilitated transport periplasm, no gene assigned.
- H+ [periplasm] + Thymidine [periplasm] ⇌ H+ [cytosol] + Thymidine [cytosol]. Thymidine transport in via proton symport (periplasm), encoded by HMPREF6485_RS08615.
- H+ [periplasm] + Uridine [periplasm] ⇌ H+ [cytosol] + Uridine [cytosol]. Uridine transport in via proton symport (periplasm), encoded by HMPREF6485_RS08615.
- H+ [periplasm] + L-Valine [periplasm] ⇌ H+ [cytosol] + L-Valine [cytosol]. L-valine reversible transport via proton symport (periplasm), no gene assigned.
- H+ [periplasm] + Xanthine [periplasm] → H+ [cytosol] + Xanthine [cytosol]. Xanthine transport in via proton symport (periplasm), encoded by HMPREF6485_RS12575.
- H+ [periplasm] + Xanthosine [periplasm] ⇌ H+ [cytosol] + Xanthosine [cytosol]. Xanthosine transport via proton symport (periplasm), encoded by HMPREF6485_RS08615.
- H+ [periplasm] + D-Xylose [periplasm] → H+ [cytosol] + D-Xylose [cytosol]. D-xylose transport in via proton symport (periplasm), encoded by xylE.
- H+ [periplasm] + D Arabinose [periplasm] → H+ [cytosol] + D Arabinose [cytosol]. D-arabinose transport via proton symport (periplasm), no gene assigned.
- H+ [periplasm] + D Arabinose [cytosol] → H+ [cytosol] + D Arabinose [periplasm]. D-arabinose transport via proton antiport (periplasm), encoded by HMPREF6485_RS04575.